A KEGG organism pathway
Organism: Lactococcus lactis subsp. lactis KF147 (Prokaryotes > Bacteria > Bacilli > Lactococcus)
The steps and any description are KEGG's general ones. This genome's genes are matched to them by orthology.

## Reactions
  1-Hydroxymethylnaphthalene => 1-Naphthaldehyde. 1-Hydroxymethylnaphthalene + NAD+ <=> 1-Naphthaldehyde + NADH + H+ (R06917, EC 1.1.1.1). Catalysed by acetaldehyde dehydrogenase / alcohol dehydrogenase: adhE (LLKF_2398); alcohol dehydrogenase, propanol-preferring: adhA (LLKF_1981).
  (2-Naphthyl)methanol => 2-Naphthaldehyde. (2-Naphthyl)methanol + NAD+ <=> 2-Naphthaldehyde + NADH + H+ (R06927, EC 1.1.1.1). Catalysed by acetaldehyde dehydrogenase / alcohol dehydrogenase: adhE; alcohol dehydrogenase, propanol-preferring: adhA.

The pathway described above: Naphthalene degradation - Lactococcus lactis subsp. lactis KF147
KEGG pathway llk00626
Class: Metabolism > Xenobiotics biodegradation and metabolism
